AGORA2 Acinetobacter baumannii AB TG2026: Folate metabolism
Organism: Acinetobacter baumannii AB TG2026
24 reactions and 21 genes.

1. 4-amino-4-deoxychorismate synthase, EC 2.6.1.85
   chorismate + L-glutamine → 4-amino-4-deoxychorismate + L-glutamate  (cytosol)
   Genes: 1221277.3.3492_21.peg or 1221277.3.742_22.peg

2. 4-aminobenzoate synthase, EC 4.1.3.38
   4-amino-4-deoxychorismate → 4-Aminobenzoate + H+ + Pyruvate  (cytosol)
   Genes: 1221277.3.840.peg

3. dihydropteroate synthase, EC 2.5.1.15
   2-Amino-4-hydroxy-6-hydroxymethyl-7,8-dihydropteridine + 4-Aminobenzoate → Dihydropteroate + H2O  (cytosol)
   Genes: B774_RS0102495

4. dihydrofolate synthase, EC 6.3.2.12
   ATP + Dihydropteroate + L-glutamate → ADP + 7,8-Dihydrofolate + H+ + phosphate  (cytosol)
   Genes: 1221277.3.2977_11_19.peg

5. dihydrofolate reductase, EC 1.5.1.3
   7,8-Dihydrofolate + NADP+ ⇌ Folate + NADPH  (cytosol)
   Genes: B774_RS0112440

6. Dihydrofolate Reductase, EC 1.5.1.3
   7,8-Dihydrofolate + H+ + NADPH ⇌ NADP+ + 5,6,7,8-Tetrahydrofolate  (cytosol)
   Genes: 1221277.3.1514_12.peg or 1221277.3.2231_12.peg

7. TetrahydrofolateL-glutamate gamma-ligase (ADP-forming), EC 6.3.2.17
   ATP + L-glutamate + 5,6,7,8-Tetrahydrofolate → ADP + H+ + phosphate + Tetrahydrofolyl-[Glu](2)  (cytosol)
   Genes: 1221277.3.2977_11_19.peg

8. dihydropteroate synthase, EC 2.5.1.15
   2-Amino-4-hydroxy-6-hydroxymethyl-7,8-dihydropteridine diphosphate + 4-Aminobenzoate → Dihydropteroate + Diphosphate  (cytosol)
   Genes: 1221277.3.447.peg

9. Folylpolyglutamate Synthetase (10Fthf), EC 6.3.2.17
   10-Formyltetrahydrofolate + ATP + 4 L-glutamate → 10-formyltetrahydrofolate-[Glu](5) + ADP + 3 H2O + H+ + phosphate  (cytosol)
   Genes: B774_RS0116620 and B774_RS0116620

10. alkaline phosphatase (Dihydroneopterin), EC 3.1.3.1
   7,8-dihydroneopterin 3-triphosphate(4-) + 3 H2O → Dihydroneopterin + 2 H+ + 3 phosphate  (cytosol)
   Genes: B774_RS0112475

11. dihydroneopterin aldolase, EC 4.1.2.25
   Dihydroneopterin → 2-Amino-4-hydroxy-6-hydroxymethyl-7,8-dihydropteridine + glycolaldehyde  (cytosol)
   Genes: 1221277.3.2584_7.peg

12. 2-amino-4-hydroxy-6-hydroxymethyldihydropteridine diphosphokinase, EC 2.7.6.3
   2-Amino-4-hydroxy-6-hydroxymethyl-7,8-dihydropteridine + ATP → 2-Amino-4-hydroxy-6-hydroxymethyl-7,8-dihydropteridine diphosphate + AMP + H+  (cytosol)
   Genes: 1221277.3.2353.peg or 1221277.3.2585.peg

13. Meso-diaminopimelate D-dehydrogenase, EC 1.4.1.16
   meso-2,6-Diaminoheptanedioate + H2O + NADP+ ⇌ H+ + L-2-Amino-6-oxopimelate + NADPH + Ammonium  (cytosol)
   Genes: 1221277.3.911.peg

14. Dihydroneopterin triphosphate pyrophosphatase, EC 3.6.1.-
   7,8-dihydroneopterin 3-triphosphate(4-) + H2O → Dihydroneopterin monophosphate + H+ + Diphosphate  (cytosol)

15. Dihydroneopterin monophosphate dephosphorylase, EC 3.6.1.-
   Dihydroneopterin monophosphate + H2O → Dihydroneopterin + phosphate  (cytosol)

16. 5-Formethyltetrahydrofolate Cyclo-Ligase, EC 6.3.3.2
   5-formyltetrahydrofolate(2-) + ATP → ADP + 5,10-Methenyltetrahydrofolate + phosphate  (cytosol)
   Genes: B774_RS0102195

17. Methenyltetrahydrofolate Cyclohydrolase, EC 3.5.4.9
   H2O + 5,10-Methenyltetrahydrofolate ⇌ 10-Formyltetrahydrofolate + H+  (cytosol)
   Genes: B774_RS0110230 and B774_RS0110230

18. formyltetrahydrofolate deformylase, EC 3.5.1.10
   10-Formyltetrahydrofolate + H2O → Formate + H+ + 5,6,7,8-Tetrahydrofolate  (cytosol)
   Genes: B774_RS0112410

19. Methylenetetrahydrofolate Dehydrogenase (NADP), EC 1.5.1.5
   5,10-Methylenetetrahydrofolate + NADP+ ⇌ 5,10-Methenyltetrahydrofolate + NADPH  (cytosol)
   Genes: B774_RS0110230 and B774_RS0110230

20. methylenetetrahydrofolate reductase NADPH2, EC 1.5.1.20
   5-Methyltetrahydrofolate + NADP+ ⇌ 2 H+ + 5,10-Methylenetetrahydrofolate + NADPH  (cytosol)
   Genes: B774_RS0107620 or B774_RS0105510

21. GTP 7, 8-8, 9-Dihydrolase, EC 3.5.4.16
   GTP + H2O → Formamidopyrimidine nucleoside triphosphate  (cytosol)
   Genes: B774_RS0119605

22. Formamidopyrimidine Nucleoside Triphosphate 7, 8-8, 9-Dihydrolase, EC 3.5.4.16
   Formamidopyrimidine nucleoside triphosphate + H2O → 2,5-Diaminopyrimidine nucleoside triphosphate + Formate + H+  (cytosol)
   Genes: B774_RS0119605

23. GTP 7, 8-8, 9-Dihydrolase, EC 3.5.4.16
   2,5-Diaminopyrimidine nucleoside triphosphate → 2,5-Diamino-6-(5-triphosphoryl-3,4-trihydroxy-2-oxopentyl)- amino-4-oxopyrimidine  (cytosol)
   Genes: B774_RS0119605

24. 2-Amino-4-Hydroxy-6- (Erythro-1, 2, 3-Trihydroxypropyl) Dihydropteridine Triphosphate 7, 8-8, 9-Dihydrolase, EC 3.5.4.16
   7,8-dihydroneopterin 3-triphosphate(4-) + H2O → 2,5-Diamino-6-(5-triphosphoryl-3,4-trihydroxy-2-oxopentyl)- amino-4-oxopyrimidine  (cytosol)
   Genes: B774_RS0119605